07_mko_biomass_model (xinlia/BuildGEM): Citrate cycle (TCA cycle)
Organism: Methylomonas koyamae
6 reactions.
The model file names no subsystems; reactions are grouped by the subsystem or pathway that their identifiers have in BiGG, VMH, KEGG or MetaCyc, so a group may be only a fragment of its pathway.

1. Isocitrate dehydrogenase (NAD) (ICDHx), EC 1.1.1.286, 1.1.1.41
   Isocitrate + NAD+ <-> 2-Oxoglutarate + CO2 + NADH  (cytosol)

2. Oxalosuccinate:NADP+ oxidoreductase (decarboxylating) Citrate cycle (TCA cycle) EC:1.1.1.42 (r0082)
   Oxalatosuccinate(3-) + H+ <-> 2-Oxoglutarate + CO2  (cytosol)

3. Oxoglutarate dehydrogenase (lipoamide) (AKGDa1), EC 1.2.4.2
   H+ + 2-Oxoglutarate + Thiamine diphosphate -> 3-Carboxy-1-hydroxypropyl-ThPP + CO2  (cytosol)

4. Oxoglutarate dehydrogenase (lipoamide) (AKGDa2), EC 1.2.4.2
   3-Carboxy-1-hydroxypropyl-ThPP + Lipoamide -> S Succinyldihydrolipoamide + Thiamine diphosphate  (cytosol)

5. Isocitrate:NADP+ oxidoreductase (decarboxylating) Citrate cycle (TCA cycle) EC:1.1.1.42 (r0422)
   Isocitrate + NADP+ <-> Oxalatosuccinate(3-) + H+ + NADPH  (cytosol)

6. Succinate dehydrogenase (ubiquinone) (SUCDH), EC 1.3.5.1
   Succinyl-CoA [cytosol] + 2 Ubiquinone-8 [membrane] <-> Fumarate [cytosol] + 2 Ubiquinol-8 [membrane]